One subsystem of 65058.66 (emmamglass/PATHGENN), a genome-scale metabolic model of Corynebacterium ulcerans: 6 reactions and 9 genes.
The model file names no subsystems; reactions are grouped by the subsystem or pathway that their identifiers have in BiGG, VMH, KEGG or MetaCyc, so a group may be only a fragment of its pathway.
Gene identifiers with a prefix, such as pta:HPL003_05025, appear to be sequence matches in KEGG and can belong to other species.

reaction | equation | compartment | EC | gene rule | PMID
GLUTATHIONE PEROXIDASE 6 | H2O2 + 2 GSH → 2 H2O + Oxidized glutathione | cytosol | 1.11.1.9 | pta:HPL003_05025 or cul:CULC22_01906 | -
Cytosol Aminopeptidase | R-S-Cysteinylglycine + H2O ⇌ Glycine + R-S-Alanine | cytosol | 3.4.11.1, 3.4.11.2, 3.4.11.23 | caci:CLOAM1498 or cun:Cul210932_1785 or cun:Cul210932_1622 | -
L-cysteinylglycine dipeptidase | Cys-Gly + H2O ⇌ L-Cysteine + Glycine | cytosol | 3.4.11.1, 3.4.11.2, 3.4.11.23 | caci:CLOAM1498 or cun:Cul210932_1785 or cun:Cul210932_1622 | -
Gamma-Glutamylcysteine Synthetase | ATP + L-Glutamate + L-Cysteine → gamma-Glutamylcysteine + ADP + Phosphate + H+ | cytosol | 6.3.2.2 | rrz:CS378_02345 or cul:CULC22_02052 | -
S-adenosylmethioninamine:cadaverine 3-aminopropyltransferase | Cadaverine + S-Adenosylmethioninamine ⇌ Aminopropylcadaverine + H+ + 5-Methylthioadenosine | cytosol | 2.5.1.16 | cfus:CYFUS_005607 | -
Isocitrate Dehydrogenase (Nadp+) | NADP + Isocitrate → NADPH + CO2 + 2-Oxoglutarate | cytosol | 1.1.1.42 | cun:Cul210932_0528 | -

Genes: pta:HPL003_05025, cul:CULC22_01906, caci:CLOAM1498, cun:Cul210932_1785, cun:Cul210932_1622, cfus:CYFUS_005607, rrz:CS378_02345, cul:CULC22_02052, cun:Cul210932_0528

Subsystem: Glutathione metabolism